One subsystem of 2702.514 (emmamglass/bacterialvaginosis_interactions), a genome-scale metabolic model of Gardnerella vaginalis: 6 reactions and 10 genes.
The model file names no subsystems; reactions are grouped by the subsystem or pathway that their identifiers have in BiGG, VMH, KEGG or MetaCyc, so a group may be only a fragment of its pathway.
Gene identifiers with a prefix, such as sye:Syncc9902_1470, appear to be sequence matches in KEGG and can belong to other species.

reaction | equation | compartment | EC | gene rule | PMID
Phenylpyruvate keto-enol-isomerase | Phenylpyruvate <=> enol-Phenylpyruvate | cytosol | 5.3.2.1 | sye:Syncc9902_1470 | -
Acetaldehyde Dehydrogenase (Acetylating) | Acetaldehyde + NAD + CoA <=> Acetyl-CoA + NADH + H+ | cytosol | 1.2.1.10 | gvg:HMPREF0421_21285 | -
Phenylalanine Transaminase | L-Glutamate + Phenylpyruvate <=> 2-Oxoglutarate + L-Phenylalanine | cytosol | 2.6.1.1, 2.6.1.5, 2.6.1.57 | gvh:HMPREF9231_1230 or gvh:HMPREF9231_0222 | -
2-phenylacetamide amidohydrolase | 2-Phenylacetamide + H2O + H+ <=> NH3 + PACT | cytosol | 3.5.1.4 | lagg:B0E33_10030 or vei:Veis_0353 | -
Phenylacetate-Coa Ligase | CoA + PACT + ATP => AMP + Phenylacetyl-CoA + PPi + 2 H+ | cytosol | 6.2.1.30 | dov:DSCO28_35770 or dwd:DSCW_47150 or dalk:DSCA_28400 | -
N-Benzoylglycine amidohydrolase | Hippurate + H2O <=> Glycine + Benzoate | cytosol | 3.5.1.32 | spe:Spro_3206 | -

Genes: dov:DSCO28_35770, dwd:DSCW_47150, dalk:DSCA_28400, sye:Syncc9902_1470, gvg:HMPREF0421_21285, gvh:HMPREF9231_1230, gvh:HMPREF9231_0222, lagg:B0E33_10030, vei:Veis_0353, spe:Spro_3206

Subsystem: Phenylalanine metabolism